1391_or_mb1_mdr_rdr_dp_mb2_lib_bz_fix (JorgeAEP/JorgeEspejel_MasterThesis): genome-scale metabolic model of an organism or community that the file does not name
File 1391_or_mb1_mdr_rdr_dp_mb2_lib_bz_fix.xml in the GitHub repository JorgeAEP/JorgeEspejel_MasterThesis.

The model has 2177 reactions, 1435 metabolites and 899 genes. Metabolites by compartment: cytosol 929, extracellular space 255, periplasm 251.
The model file names no subsystems; reactions are grouped by the subsystem or pathway that their identifiers have in BiGG, VMH, KEGG or MetaCyc, so a group may be only a fragment of its pathway.

Subsystems (reactions, genes):
- Exchange and demand reactions: 259, 0
- Transport, Inner Membrane: 189, 59
- Transport: 125, 59
- Alternate Carbon Metabolism: 113, 97
- Cofactor and Prosthetic Group Biosynthesis: 107, 108
- Nucleotide Salvage Pathway: 105, 69
- Transport, Outer Membrane Porin: 102, 5
- Glycerophospholipid metabolism: 97, 13
- Transport, extracellular: 42, 26
- Membrane Lipid Metabolism: 41, 12
- Transport, Outer Membrane: 40, 16
- Inorganic Ion Transport and Metabolism: 38, 26
- Cell Envelope Biosynthesis: 36, 29
- Murein Recycling: 36, 23
- Arginine and proline metabolism: 36, 31
- Oxidative Phosphorylation: 33, 37
- Glycolysis / Gluconeogenesis: 27, 32
- Nucleotide Metabolism: 25, 10
- Purine and Pyrimidine Biosynthesis: 25, 28
- Amino Acid Metabolism: 25, 3
- Valine, leucine, and isoleucine metabolism: 21, 20
- Methionine Metabolism: 21, 25
- Tyrosine, Tryptophan, and Phenylalanine Metabolism: 21, 22
- Reactions with no subsystem: 18, 11
- Cysteine Metabolism: 17, 27
- Citric Acid Cycle: 17, 16
- Transport, solvent extrusion: 16, 9
- Threonine and Lysine Metabolism: 16, 19
- Murein Biosynthesis: 15, 9
- Glycine and Serine Metabolism: 14, 16
- Histidine metabolism: 14, 18
- Cofactor and Prosthetic Group Metabolism: 13, 17
- Folate Metabolism: 13, 15
- Amino acids and related molecules: 13, 8
- Butanoate metabolism: 12, 15
- Pyruvate metabolism: 12, 10
- Lipid Metabolism: 11, 6
- Purine metabolism: 11, 8
- ATP-driven transport: 11, 5
- Xenobiotic tolerance: 11, 6
- Pentose phosphate pathway: 11, 17
- Lipopolysaccharide Biosynthesis / Recycling: 11, 12
- Lipids: 10, 10
- Nitrogen metabolism: 10, 11
- Starch and sucrose metabolism: 10, 7
- Lysine metabolism: 9, 7
- Alanine and Aspartate Metabolism: 9, 12
- Fructose and mannose metabolism: 8, 4
- Alternate Carbon and Nitrogen source, Amines and Polyamines Metabolism: 8, 3
- Valine, leucine and isoleucine degradation: 8, 11
- Metabolite Repair: 8, 2
- Methylglyoxal Metabolism: 7, 14
- Fatty Acid Metabolism: 7, 1
- Glutamate metabolism: 7, 11
- Anaplerotic Reactions: 7, 8
- Tyrosine metabolism: 6, 3
- Selenoamino acid metabolism: 6, 5
- Carbohydrates and related molecules: 6, 6
- Pyrimidine metabolism: 6, 4
- Iron uptake and metabolism: 6, 6
- NAD Metabolism: 6, 6
- Central Metabolism: 6, 9
- Aromatic Compounds Degradation, B Ketoadipate pathway: 5, 3
- Fatty Acid Degradation: 5, 4
- 4 hydroxyphenylacetate catabolism: 5, 2
- Galactose metabolism: 5, 4
- Secondary transporters: 5, 4
- Xylan Metabolism: 5, 4
- Alternate Carbon and Nitrogen source, D Amino acids Metabolism: 4, 0
- Fatty acid biosynthesis: 4, 1
- Nucleotides and nucleic acids: 4, 4
- Carbohydrate Metabolism: 4, 4
- Other Amino Acid Metabolism: 4, 4
- Tryptophan metabolism: 4, 5
- Glycine, serine and threonine metabolism: 4, 3
- Heavy Metal Tolerance: 4, 3
- Energy Metabolism: 4, 6
- Glyoxylate Metabolism: 4, 1
- Sterol Biosynthesis: 4, 3
- Energy Production and Conversion: 4, 3
- Riboflavin metabolism: 3, 4
- Lysine biosynthesis: 3, 3
- Nucleotides: 3, 3
- Transport of unknown mechanism: 3, 0
- TCA cycle: 3, 3
- Sulfur metabolism: 3, 5
- Phenylalanine, tyrosine and tryptophan biosynthesis: 3, 4
- Glyoxylate and dicarboxylate metabolism: 3, 4
- Aromatic Compound degradation: 3, 2
- Fatty acid synthesis: 3, 4
- Respiratory chain: 3, 4
- Mannan Metabolism: 3, 1
- Inositol phosphate metabolism: 3, 1
- Vitamin B6 metabolism: 3, 2
- Phenylalanine metabolism: 3, 2
- Pantothenate and CoA biosynthesis: 2, 2
- PHAs Metabolism: 2, 0
- Aromatic Acid Breakdown: 2, 2
- Vitamins and Cofactor Biosynthesis: 2, 2
- Glycerolipid metabolism: 2, 4
- Propanoate metabolism: 2, 1
- ROS Detoxification: 2, 6
- Sulfite metabolism: 2, 1
- Membrane bioenergetics: 2, 4
- Folate biosynthesis: 2, 2
- One carbon pool by folate: 2, 2
- Membrane Metabolism: 2, 1
- Glucan Metabolism: 2, 3
- Glutathione metabolism: 2, 2
- Biomass and maintenance functions: 2, 2
- Phosphonate and phosphate metabolism: 2, 2
- Glycogen and sucrose metabolism: 2, 1
- Alternate Carbon: 1, 1
- Alternate Carbon and Nitrogen source, Dipeptide Metabolism: 1, 0
- Ubiquinone and other terpenoid-quinone biosynthesis: 1, 1
- Benzoate degradation: 1, 0
- Urea cycle and metabolism of amino groups: 1, 2
- Cofactor and Prosthetic Group Biosynthesis, Thiamine Metabolism: 1, 0
- Aminosugars metabolism: 1, 0
- Vitamins & Cofactor Biosynthesis: 1, 1
- Alternate Carbon, Butanediol Metabolism: 1, 3
- aminophosphonate metabolism: 1, 0
- Coenzymes and prosthetic groups: 1, 2
- IMP Biosynthesis: 1, 3
- Redox Metabolism: 1, 1
- Alanine, aspartate and glutamate metabolism: 1, 1
- Pentose and glucuronate interconversions: 1, 1
- Urea cycle/amino group metabolism: 1, 1
- arsenate detoxification II: 1, 1
- Cell Envelope Biosynthesis, Cellulose Metabolism: 1, 1
- Oxidoreduction of electron transfer metabolites: 1, 1
- Carbon metabolism: 1, 0
- Aromatic Compounds Degradation, Phenylacetyl CoA Catabolom: 1, 1
- Methane metabolism: 1, 2
- Glycolysis: 1, 0
- Putative Transporters: 1, 0
- Amino acid metabolism: Alanine, Aspartate and Glutamate metabolism: 1, 1
- Photorespiration/Glyoxylate Degredation: 1, 1
- Calvin cycle/Pentose phosphate pathway: 1, 1
- Cholesterol metabolism: 1, 1
- Terpenoid backbone biosynthesis: 1, 1
- Fatty acid elongation: 1, 4
- L-alpha-aminoadipic acid (L-AAA) biosynthesis: 1, 0
- Laminarine Metabolism: 1, 2
- Cofactor and Prosthetic Group Biosynthesis, Terpenoid backbone biosynthesis: 1, 0
- Cysteine and methionine metabolism: 1, 1
- Nicotinate and nicotinamide metabolism: 1, 1
- Other: 1, 0
- Nitrite metabolism: 1, 1
- Lysine degradation: 1, 2
- Stickland Reaction: 1, 0
- D-Arginine and D-ornithine metabolism: 1, 1
- Porphyrin and chlorophyll metabolism: 1, 1
- Pyruvate metabolism/TCA Reactions: 1, 1
- Aromatic Compounds Degradation, Homogentisate pathway: 1, 1
- CoA Biosynthesis: 1, 1
- Purine metabolism (De novo): 1, 1
- Pyridoxine Metabolism: 1, 1
- Transport, ABC system: 1, 1
- Thiamine metabolism: 1, 1
- Aminosugar metabolism: 1, 2
- Channel-type facilitator: 1, 2

Biomass reaction Biomass reaction: 0.000223 10-Formyltetrahydrofolate [cytosol] + 0.513689 L-Alanine [cytosol] + 0.000223 S-Adenosyl-L-methionine [cytosol] + 0.295792 L-Arginine [cytosol] + 0.241055 L-Asparagine [cytosol] + 0.241055 L-Aspartate [cytosol] + 54.1248 ATP [cytosol] + 0.005205 Calcium [cytosol] + 0.005205 Chloride [cytosol] + 0.000576 Coenzyme A [cytosol] + 0.0001 Co2+ [cytosol] + 0.133508 CTP [cytosol] + 0.000709 Copper [cytosol] + 0.09158 L-Cysteine [cytosol] + 0.026166 DATP [cytosol] + 0.027017 DCTP [cytosol] + 0.027017 DGTP [cytosol] + 0.026166 DTTP [cytosol] + 0.000223 Flavin adenine dinucleotide oxidized [cytosol] + 0.006715 Fe2+ [cytosol] + 0.007808 Iron (Fe3+) [cytosol] + 0.26316 L-Glutamine [cytosol] + 0.26316 L-Glutamate [cytosol] + 0.612638 Glycine [cytosol] + 0.215096 GTP [cytosol] + 48.6015 H2O [cytosol] + 0.094738 L-Histidine [cytosol] + 0.290529 L-Isoleucine [cytosol] + 0.195193 Potassium [cytosol] + 0.019456 KDO(2)-lipid IV(A) [periplasm] + 0.450531 L-Leucine [cytosol] + 0.343161 L-Lysine [cytosol] + 0.153686 L-Methionine [cytosol] + 0.008675 Magnesium [cytosol] + 0.000223 5,10-Methylenetetrahydrofolate [cytosol] + 0.000691 Manganese [cytosol] + 0.0001 Menaquinol 8 [cytosol] + 0.013894 Two disacharide linked murein units, pentapeptide crosslinked tetrapeptide (A2pm->D-ala) (middle of chain) [periplasm] + 0.001831 Nicotinamide adenine dinucleotide [cytosol] + 0.000447 Nicotinamide adenine dinucleotide phosphate [cytosol] + 0.017868 Phosphatidylethanolamine (dihexadecanoyl, n-C16:0) [cytosol] + 0.045946 Phosphatidylethanolamine (dihexadecanoyl, n-C16:0) [periplasm] + 0.054154 Phosphatidylethanolamine (dihexadec-9enoyl, n-C16:1) [cytosol] + 0.02106 Phosphatidylethanolamine (dihexadec-9enoyl, n-C16:1) [periplasm] + 0.185265 L-Phenylalanine [cytosol] + 0.000223 Protoheme [cytosol] + 0.221055 L-Proline [cytosol] + 0.000223 Pyridoxal 5'-phosphate [cytosol] + 0.000223 Riboflavin [cytosol] + 0.215792 L-Serine [cytosol] + 0.000223 Siroheme [cytosol] + 0.004338 Sulfate [cytosol] + 0.000223 5,6,7,8-Tetrahydrofolate [cytosol] + 0.000223 Thiamine diphosphate [cytosol] + 0.253687 L-Threonine [cytosol] + 0.056843 L-Tryptophan [cytosol] + 0.137896 L-Tyrosine [cytosol] + 0.144104 UTP [cytosol] + 0.423162 L-Valine [cytosol] + 0.000341 Zinc [cytosol] => 53.95 ADP [cytosol] + 53.95 H+ [cytosol] + 53.9457 Phosphate [cytosol] + 0.773903 Diphosphate [cytosol]